Aminobenzoate degradation in Corynebacterium diphtheriae (strain 241)
Subsystem of Path2Models BMID000000142050, a genome-scale metabolic model of Corynebacterium diphtheriae (strain 241). It holds 2 reactions and 2 genes.
The model assigns no subsystems; reactions are grouped by the KEGG pathway of their KEGG reaction, so a group may be only a fragment of its pathway. Arrows are two-way because the pipeline did not curate directions.

reaction | equation | compartment | EC | gene rule | PMID
(S)-3-Hydroxybutanoyl-CoA hydro-lyase | H2O + crotonoyl-CoA(4-) <=> (S)-3-hydroxybutanoyl-CoA(4-) | intracellular | 4.2.1.-, 4.2.1.116, 4.2.1.17, 4.2.1.55 | CD241_0716 | -
Benzoyl phosphate phosphohydrolase | H2O + Benzoyl phosphate <=> 2 H(+) + benzoate + phosphate | intracellular | 3.6.1.7 | CD241_1478 | -

Genes: CD241_0716, CD241_1478